A KEGG organism pathway
Organism: Acinetobacter sp. Tol 5 (Prokaryotes > Bacteria > other Gammaproteobacteria > Acinetobacter)
Projected from a reference pathway through KEGG orthologs, so not all of it need apply to this organism.

Reaction sequence 1:
1) GTP => Formamidopyrimidine nucleoside triphosphate. GTP + H2O <=> Formamidopyrimidine nucleoside triphosphate (R00428, EC 3.5.4.16). Catalysed by GTP cyclohydrolase IA: folE (TOL5_15080).
2) Formamidopyrimidine nucleoside triphosphate => 2,5-Diaminopyrimidine nucleoside triphosphate. Formamidopyrimidine nucleoside triphosphate + H2O <=> 2,5-Diaminopyrimidine nucleoside triphosphate + Formate (R05046, EC 3.5.4.16). Catalysed by GTP cyclohydrolase IA: folE.
3) 2,5-Diaminopyrimidine nucleoside triphosphate <=> 2,5-Diamino-6-(5'-triphosphoryl-3',4'-trihydroxy-2'-oxopentyl)-amino-4-oxopyrimidine (R05048, EC 3.5.4.16). Catalysed by GTP cyclohydrolase IA: folE.
4) 2,5-Diamino-6-(5'-triphosphoryl-3',4'-trihydroxy-2'-oxopentyl)-amino-4-oxopyrimidine => 7,8-Dihydroneopterin 3'-triphosphate. 7,8-Dihydroneopterin 3'-triphosphate + H2O <=> 2,5-Diamino-6-(5'-triphosphoryl-3',4'-trihydroxy-2'-oxopentyl)-amino-4-oxopyrimidine (R04639, EC 3.5.4.16). Catalysed by GTP cyclohydrolase IA: folE.
5) 7,8-Dihydroneopterin 3'-triphosphate => 6-Carboxy-5,6,7,8-tetrahydropterin. 7,8-Dihydroneopterin 3'-triphosphate + H2O <=> 6-Carboxy-5,6,7,8-tetrahydropterin + Acetaldehyde + Triphosphate (R09959, EC 4.1.2.50). Catalysed by 6-pyruvoyltetrahydropterin/6-carboxytetrahydropterin synthase: TOL5_23130.
6) 6-Carboxy-5,6,7,8-tetrahydropterin => 7-Carboxy-7-carbaguanine. 6-Carboxy-5,6,7,8-tetrahydropterin <=> 7-Carboxy-7-carbaguanine + Ammonia (R10002, EC 4.3.99.3). Catalysed by 7-carboxy-7-deazaguanine synthase: queE (TOL5_12050).
7) 7-Carboxy-7-carbaguanine => 7-Cyano-7-carbaguanine. 2 ATP + Ammonia + 7-Carboxy-7-carbaguanine <=> 2 AMP + 2 Diphosphate + 7-Cyano-7-carbaguanine (R09978, EC 6.3.4.20). Catalysed by 7-cyano-7-deazaguanine synthase: queC (TOL5_12040).
8) 7-Cyano-7-carbaguanine => 7-Aminomethyl-7-carbaguanine. 7-Aminomethyl-7-carbaguanine + 2 NADP+ <=> 7-Cyano-7-carbaguanine + 2 NADPH + 2 H+ (R07605, EC 1.7.1.13). Catalysed by 7-cyano-7-deazaguanine reductase: queF (TOL5_30160).

Reaction sequence 2 (genes listed for only part of it):
1) GTP => Formamidopyrimidine nucleoside triphosphate. Reaction R00428 (folE), as in step 1 of reaction sequence 1.
2) Formamidopyrimidine nucleoside triphosphate => 2,5-Diaminopyrimidine nucleoside triphosphate. Reaction R05046 (folE), as in step 2 of reaction sequence 1.
3) 2,5-Diaminopyrimidine nucleoside triphosphate => 2,5-Diamino-6-(5'-triphosphoryl-3',4'-trihydroxy-2'-oxopentyl)-amino-4-oxopyrimidine. Reaction R05048 (folE), as in step 3 of reaction sequence 1.
4) 2,5-Diamino-6-(5'-triphosphoryl-3',4'-trihydroxy-2'-oxopentyl)-amino-4-oxopyrimidine => 7,8-Dihydroneopterin 3'-triphosphate. Reaction R04639 (folE), as in step 4 of reaction sequence 1.
5) 7,8-Dihydroneopterin 3'-triphosphate => Dihydroneopterin phosphate. Reaction R04638. No gene is listed for this step.
6) Dihydroneopterin phosphate => 7,8-Dihydroneopterin. Reaction R04621. No gene is listed for this step.
Alternative to steps 5-6: 7,8-Dihydroneopterin 3'-triphosphate => 7,8-Dihydroneopterin. 7,8-Dihydroneopterin 3'-triphosphate + 3 H2O <=> 7,8-Dihydroneopterin + 3 Orthophosphate (R04620, EC 3.1.3.1). Catalysed by alkaline phosphatase: TOL5_26930; alkaline phosphatase D: phoD (TOL5_32040).
7) 7,8-Dihydroneopterin => 6-(Hydroxymethyl)-7,8-dihydropterin. 7,8-Dihydroneopterin <=> Glycolaldehyde + 6-(Hydroxymethyl)-7,8-dihydropterin (R03504, EC 4.1.2.25). Catalysed by 7,8-dihydroneopterin aldolase/epimerase/oxygenase: folB (TOL5_24250).
8) 6-(Hydroxymethyl)-7,8-dihydropterin => 6-Hydroxymethyl-7,8-dihydropterin diphosphate. ATP + 6-(Hydroxymethyl)-7,8-dihydropterin <=> AMP + 6-Hydroxymethyl-7,8-dihydropterin diphosphate (R03503, EC 2.7.6.3). Catalysed by 2-amino-4-hydroxy-6-hydroxymethyldihydropteridine diphosphokinase: TOL5_24240, folK (TOL5_36430).
9) From the product of step 7: 6-(Hydroxymethyl)-7,8-dihydropterin => Dihydropteroate. 6-(Hydroxymethyl)-7,8-dihydropterin + 4-Aminobenzoate <=> Dihydropteroate + H2O (R03066, EC 2.5.1.15). Catalysed by dihydropteroate synthase: folP (TOL5_11280).
10) From the product of step 8: 6-Hydroxymethyl-7,8-dihydropterin diphosphate => Dihydropteroate. 6-Hydroxymethyl-7,8-dihydropterin diphosphate + 4-Aminobenzoate <=> Diphosphate + Dihydropteroate (R03067, EC 2.5.1.15). Catalysed by dihydropteroate synthase: folP.
11) Dihydropteroate => Dihydrofolate. Reaction R02237. No gene is listed for this step.
12) Dihydrofolate <=> Tetrahydrofolate. Tetrahydrofolate + NAD+ <=> Dihydrofolate + NADH + H+ (R00936, EC 1.5.1.3). Catalysed by dihydrofolate reductase: dfrA17 (TOL5_06460). Alternatively: Tetrahydrofolate + NADP+ <=> Dihydrofolate + NADPH + H+ (R00939, EC 1.5.1.3). Catalysed by dihydrofolate reductase: dfrA17.

Reaction sequence 3 (genes listed for only part of it):
1) GTP => (8S)-3',8-Cyclo-7,8-dihydroguanosine 5'-triphosphate. GTP + S-Adenosyl-L-methionine + Reduced acceptor <=> (8S)-3',8-Cyclo-7,8-dihydroguanosine 5'-triphosphate + 5'-Deoxyadenosine + L-Methionine + Acceptor (R09394, EC 4.1.99.22). Catalysed by GTP 3',8-cyclase: moaA (TOL5_14540).
2) (8S)-3',8-Cyclo-7,8-dihydroguanosine 5'-triphosphate => Precursor Z. (8S)-3',8-Cyclo-7,8-dihydroguanosine 5'-triphosphate + H2O <=> Precursor Z + Diphosphate (R11372, EC 4.6.1.17). Catalysed by cyclic pyranopterin monophosphate synthase: moaCB (TOL5_14570).
3) Precursor Z => Molybdopterin. Precursor Z + 2 Thiocarboxy-[sulfur-carrier protein] <=> Molybdopterin + 2 Sulfur-carrier protein (R09395, EC 2.8.1.12). Catalysed by molybdopterin synthase catalytic subunit: moaE (TOL5_14560).
4) Molybdopterin => Adenylated molybdopterin. Reaction R09726. No gene is listed for this step.
5) Adenylated molybdopterin => Molybdoenzyme molybdenum cofactor. Reaction R09735. No gene is listed for this step.

Further reactions:
GTP => 2,5-Diamino-6-(5-phospho-D-ribosylamino)pyrimidin-4(3H)-one. GTP + 4 H2O <=> Formate + 2,5-Diamino-6-(5-phospho-D-ribosylamino)pyrimidin-4(3H)-one + 2 Orthophosphate (R00425, EC 3.5.4.25). Catalysed by GTP cyclohydrolase II: ribA (TOL5_38110); 3,4-dihydroxy 2-butanone 4-phosphate synthase / GTP cyclohydrolase II: ribB_1 (TOL5_00970).
7,8-Dihydroneopterin 3'-triphosphate => 6-Pyruvoyltetrahydropterin. 7,8-Dihydroneopterin 3'-triphosphate <=> 6-Pyruvoyltetrahydropterin + Triphosphate (R04286, EC 4.2.3.12). Catalysed by 6-pyruvoyltetrahydropterin/6-carboxytetrahydropterin synthase: TOL5_23130.
7,8-Dihydroneopterin => 7,8-Dihydroxanthopterin. 7,8-Dihydroneopterin + Oxygen <=> 7,8-Dihydroxanthopterin + Formate + Glycolaldehyde (R11037, EC 1.13.11.81). Catalysed by 7,8-dihydroneopterin aldolase/epimerase/oxygenase: folB.
7,8-Dihydroneopterin <=> 7,8-Dihydromonapterin (R11073, EC 5.1.99.8). Catalysed by 7,8-dihydroneopterin aldolase/epimerase/oxygenase: folB.
Dihydrofolate <=> Folate. Dihydrofolate + NAD+ <=> Folate + NADH + H+ (R02235, EC 1.5.1.3). Catalysed by dihydrofolate reductase: dfrA17.
Folate => Tetrahydrofolate. Tetrahydrofolate + 2 NAD+ <=> Folate + 2 NADH + 2 H+ (R00937, EC 1.5.1.3). Catalysed by dihydrofolate reductase: dfrA17.
Folate => Tetrahydrofolate. Tetrahydrofolate + 2 NADP+ <=> Folate + 2 NADPH + 2 H+ (R00940, EC 1.5.1.3). Catalysed by dihydrofolate reductase: dfrA17.
Dihydrofolate <=> Folate. Dihydrofolate + NADP+ <=> Folate + NADPH + H+ (R02236, EC 1.5.1.3). Catalysed by dihydrofolate reductase: dfrA17.
7,8-Dihydrobiopterin => Tetrahydrobiopterin. Tetrahydrobiopterin + NADP+ <=> 7,8-Dihydrobiopterin + NADPH + H+ (R11765, EC 1.5.1.3). Catalysed by dihydrofolate reductase: dfrA17.
Chorismate => 4-Amino-4-deoxychorismate. Chorismate + L-Glutamine <=> 4-Amino-4-deoxychorismate + L-Glutamate (R01716, EC 2.6.1.85). Catalysed by para-aminobenzoate synthetase component I: pabB (TOL5_07300).
4-Amino-4-deoxychorismate => 4-Aminobenzoate. 4-Amino-4-deoxychorismate <=> 4-Aminobenzoate + Pyruvate (R05553, EC 4.1.3.38). Catalysed by 4-amino-4-deoxychorismate lyase: pabC (TOL5_12160).

The pathway described above: Folate biosynthesis - Acinetobacter sp. Tol 5
KEGG pathway aciz00790
Class: Metabolism > Metabolism of cofactors and vitamins

Modules complete in this genome:
PreQ1 biosynthesis, GTP => 7-Aminomethyl-7-deazaguanine (M00988)
